GCF_051064475.1 (pascalaldo/bigg_models_data): Cysteine Metabolism
Organism: an organism or community that the file does not name
5 reactions and 14 genes.
The model file names no subsystems; reactions are grouped by the subsystem or pathway that their identifiers have in BiGG, VMH, KEGG or MetaCyc, so a group may be only a fragment of its pathway.

- Cys Gly + H2O => L-Cysteine + Glycine in the cytosol. Alanyl aminopeptidase (cys-gly) (EC 3.4.11.1, 3.4.11.2, 3.4.11.23, 3.4.13.-, 3.4.13.18), encoded by CLOINNGCF_051064475_11020 or CLOINNGCF_051064475_14650 or CLOINNGCF_051064475_14780 or (CLOINNGCF_051064475_10115 and CLOINNGCF_051064475_17075).
- L-Cysteine + H2O => Hydrogen sulfide + Ammonium + Pyruvate in the cytosol. Cysteine Desulfhydrase (EC 4.4.1.1, 4.4.1.28, 4.4.1.8), encoded by CLOINNGCF_051064475_07310 or CLOINNGCF_051064475_14610 or CLOINNGCF_051064475_14785 or CLOINNGCF_051064475_19745.
- O-Acetyl-L-serine + Hydrogen sulfide => Acetate + L-Cysteine + H+ in the cytosol. Cysteine synthase (EC 2.5.1.47, 2.5.1.65), encoded by CLOINNGCF_051064475_14445 or CLOINNGCF_051064475_16340 or CLOINNGCF_051064475_24045.
- L-Cysteine <=> L-Alanine + Sulfur in the cytosol. Cysteine desulfurase, encoded by CLOINNGCF_051064475_11020.
- Acetyl-CoA + L-Serine <=> O-Acetyl-L-serine + CoA in the cytosol. Serine O-acetyltransferase (EC 2.3.1.30), encoded by CLOINNGCF_051064475_14450 or CLOINNGCF_051064475_22000.